Community_model_SEED_model (cshenry/fba_tools): Reactions with no subsystem (part 3 of 8)
Organism: an organism or community that the file does not name
834 reactions and 765 genes.

230. RNA transcription c1 (rxn13784_c1)
   -> RNA transcription  (cytosol_1)
   Genes: CCESR16_IDBA.bin.002.genome.CDS.1219 and unknown gene and CCESR16_IDBA.bin.002.genome.CDS.303 and CCESR16_IDBA.bin.002.genome.CDS.4423 and CCESR16_IDBA.bin.002.genome.CDS.1366 and unknown gene and CCESR16_IDBA.bin.002.genome.CDS.1585 and CCESR16_IDBA.bin.002.genome.CDS.2986 and CCESR16_IDBA.bin.002.genome.CDS.2138 and CCESR16_IDBA.bin.002.genome.CDS.2139 and unknown genes and CCESR16_IDBA.bin.002.genome.CDS.4222

231. 3 Phospho D erythronate hydro lyase c1 (rxn02936_c1), EC 4.2.1.11
   3-Phospho-D-erythronate <-> H2O + Phosphoenol-4-deoxy-3-tetrulosonate  (cytosol_1)
   Genes: CCESR16_IDBA.bin.002.genome.CDS.2910

232. 1 hexadecanoyl sn glycerol 3 phosphate O acyltransferase n C16 0 c1 (rxn08086_c1), EC 2.3.1.51
   H+ + Palmitoyl-ACP + 1-hexadecanoyl-sn-glycerol 3-phosphate -> ACP + 1,2-dihexadecanoyl-sn-glycerol 3-phosphate  (cytosol_1)
   Genes: CCESR16_IDBA.bin.002.genome.CDS.1369 or CCESR16_IDBA.bin.002.genome.CDS.1347

233. glycogen synthase ADPGlc c1 (rxn08615_c1), EC 2.4.1.21
   ADPglucose + glycogen(n-1) <-> ADP + Glycogen  (cytosol_1)
   Genes: CCESR16_IDBA.bin.002.genome.CDS.2842

234. alpha N arabinofuranosidase c1 (rxn09988_c1), EC 3.2.1.55
   2 H2O + Arabinan -> 3 L-Arabinose  (cytosol_1)
   Genes: CCESR16_IDBA.bin.002.genome.CDS.904

235. Ferrocytochrome c oxygen oxidoreductase c1 (rxn00058_c1), EC 1.7.2.1, 1.9.3.1
   O2 + 4 H+ + 4 Cytochrome c2+ <-> 2 H2O + 4 Cytochrome c3+  (cytosol_1)
   Genes: CCESR16_IDBA.bin.002.genome.CDS.2364 or CCESR16_IDBA.bin.002.genome.CDS.2536 or CCESR16_IDBA.bin.002.genome.CDS.4212 or CCESR16_IDBA.bin.002.genome.CDS.4211 or CCESR16_IDBA.bin.002.genome.CDS.2535 or CCESR16_IDBA.bin.002.genome.CDS.2362 or CCESR16_IDBA.bin.002.genome.CDS.2362

236. ATP protein L tyrosine O phosphotransferase c1 (rxn06181_c1), EC 2.7.10.1, 2.7.10.2, 2.7.12.1
   ATP + Protein tyrosine <-> ADP + Protein tyrosine phosphate  (cytosol_1)
   Genes: CCESR16_IDBA.bin.002.genome.CDS.2942 or CCESR16_IDBA.bin.002.genome.CDS.1727

237. alpha D Hexose 1 phosphate 1 6 phosphomutase c1 (rxn02379_c1), EC 5.4.2.2
   alpha-D-Hexose 1-phosphate <-> alpha-D-Hexose 6-phosphate  (cytosol_1)
   Genes: CCESR16_IDBA.bin.002.genome.CDS.2511 or CCESR16_IDBA.bin.002.genome.CDS.2465

238. aldehyde dehydrogenase aminoacetaldehyde NAD c1 (rxn05735_c1)
   H2O + NAD + Aminoacetaldehyde -> NADH + Glycine + 2 H+  (cytosol_1)
   Genes: CCESR16_IDBA.bin.002.genome.CDS.4225 or CCESR16_IDBA.bin.002.genome.CDS.2676

239. aminopeptidase (rxn12643_c1), EC 3.4.13.18
   H2O + Ala-Leu -> L-Alanine + L-Leucine  (cytosol_1)
   Genes: (CCESR16_IDBA.bin.002.genome.CDS.1950 or CCESR16_IDBA.bin.002.genome.CDS.585) or CCESR16_IDBA.bin.002.genome.CDS.1076 or CCESR16_IDBA.bin.002.genome.CDS.3738

240. 3 5 Cyclic nucleotide 5 nucleotidohydrolase c1 (rxn02334_c1), EC 3.1.4.17
   H2O + 3',5'-Cyclic nucleotide <-> Nucleoside 5'-phosphate  (cytosol_1)
   Genes: CCESR16_IDBA.bin.002.genome.CDS.1165

241. Secondary_c1 (rxn05872_c1), EC 1.1.1.1
   NAD + Secondary alcohol <-> NADH + H+ + Ketone  (cytosol_1)
   Genes: CCESR16_IDBA.bin.002.genome.CDS.3536

242. acyl CoA dehydrogenase tetradecanoyl CoA c1 (rxn10014_c1)
   NADH + H+ + (2E)-Tetradecenoyl-CoA -> NAD + Myristoyl-CoA  (cytosol_1)
   Genes: CCESR16_IDBA.bin.002.genome.CDS.2126

243. FACOAL170anteiso_c1 (rxn05251_c1), EC 6.2.1.3
   ATP + CoA + fa12 -> PPi + AMP + fa12coa  (cytosol_1)
   Genes: CCESR16_IDBA.bin.002.genome.CDS.2688 or CCESR16_IDBA.bin.002.genome.CDS.2781

244. Protein biosynthesis c1 (rxn13782_c1)
   -> Protein biosynthesis  (cytosol_1)
   Genes: CCESR16_IDBA.bin.002.genome.CDS.1569 and CCESR16_IDBA.bin.002.genome.CDS.765 and CCESR16_IDBA.bin.002.genome.CDS.1561 and (CCESR16_IDBA.bin.002.genome.CDS.3017 or CCESR16_IDBA.bin.002.genome.CDS.707) and CCESR16_IDBA.bin.002.genome.CDS.2113 and CCESR16_IDBA.bin.002.genome.CDS.1460 and CCESR16_IDBA.bin.002.genome.CDS.445 and CCESR16_IDBA.bin.002.genome.CDS.4246 and CCESR16_IDBA.bin.002.genome.CDS.4124 and CCESR16_IDBA.bin.002.genome.CDS.1916 and (CCESR16_IDBA.bin.002.genome.CDS.2086 or CCESR16_IDBA.bin.002.genome.CDS.1186) and CCESR16_IDBA.bin.002.genome.CDS.773 and CCESR16_IDBA.bin.002.genome.CDS.1913 and CCESR16_IDBA.bin.002.genome.CDS.546 and CCESR16_IDBA.bin.002.genome.CDS.336 and CCESR16_IDBA.bin.002.genome.CDS.1575 and CCESR16_IDBA.bin.002.genome.CDS.1701 and CCESR16_IDBA.bin.002.genome.CDS.4247 and CCESR16_IDBA.bin.002.genome.CDS.3978 and CCESR16_IDBA.bin.002.genome.CDS.1557 and CCESR16_IDBA.bin.002.genome.CDS.4319 and unknown gene and CCESR16_IDBA.bin.002.genome.CDS.764 and CCESR16_IDBA.bin.002.genome.CDS.1563 and unknown gene and CCESR16_IDBA.bin.002.genome.CDS.2988 and CCESR16_IDBA.bin.002.genome.CDS.1566 and CCESR16_IDBA.bin.002.genome.CDS.4139 and CCESR16_IDBA.bin.002.genome.CDS.1836 and CCESR16_IDBA.bin.002.genome.CDS.1583 and CCESR16_IDBA.bin.002.genome.CDS.2127 and CCESR16_IDBA.bin.002.genome.CDS.1559 and unknown genes and CCESR16_IDBA.bin.002.genome.CDS.1577 and CCESR16_IDBA.bin.002.genome.CDS.4109 and CCESR16_IDBA.bin.002.genome.CDS.2136 and CCESR16_IDBA.bin.002.genome.CDS.4421 and CCESR16_IDBA.bin.002.genome.CDS.1572 and CCESR16_IDBA.bin.002.genome.CDS.1582 and CCESR16_IDBA.bin.002.genome.CDS.1570 and CCESR16_IDBA.bin.002.genome.CDS.4318 and CCESR16_IDBA.bin.002.genome.CDS.1805 and CCESR16_IDBA.bin.002.genome.CDS.1568 and CCESR16_IDBA.bin.002.genome.CDS.1565 and CCESR16_IDBA.bin.002.genome.CDS.387 and CCESR16_IDBA.bin.002.genome.CDS.1574 and unknown gene and CCESR16_IDBA.bin.002.genome.CDS.386 and CCESR16_IDBA.bin.002.genome.CDS.1096 and CCESR16_IDBA.bin.002.genome.CDS.1567 and CCESR16_IDBA.bin.002.genome.CDS.1556 and CCESR16_IDBA.bin.002.genome.CDS.1579 and CCESR16_IDBA.bin.002.genome.CDS.1467 and CCESR16_IDBA.bin.002.genome.CDS.1578 and CCESR16_IDBA.bin.002.genome.CDS.1914 and CCESR16_IDBA.bin.002.genome.CDS.4034 and CCESR16_IDBA.bin.002.genome.CDS.1571 and CCESR16_IDBA.bin.002.genome.CDS.763 and CCESR16_IDBA.bin.002.genome.CDS.1845 and CCESR16_IDBA.bin.002.genome.CDS.1564 and CCESR16_IDBA.bin.002.genome.CDS.1576 and CCESR16_IDBA.bin.002.genome.CDS.3849 and CCESR16_IDBA.bin.002.genome.CDS.3839 and CCESR16_IDBA.bin.002.genome.CDS.1560 and CCESR16_IDBA.bin.002.genome.CDS.2135 and CCESR16_IDBA.bin.002.genome.CDS.2134 and unknown gene and CCESR16_IDBA.bin.002.genome.CDS.1586 and CCESR16_IDBA.bin.002.genome.CDS.1562 and unknown gene and CCESR16_IDBA.bin.002.genome.CDS.1573 and CCESR16_IDBA.bin.002.genome.CDS.1584 and CCESR16_IDBA.bin.002.genome.CDS.1346 and CCESR16_IDBA.bin.002.genome.CDS.1145 and CCESR16_IDBA.bin.002.genome.CDS.4069 and CCESR16_IDBA.bin.002.genome.CDS.4248

245. aldehyde dehydrogenase glyoxylate NAD c1 (rxn05734_c1)
   H2O + NAD + Glyoxalate <-> NADH + 2 H+ + Oxalate  (cytosol_1)
   Genes: CCESR16_IDBA.bin.002.genome.CDS.2676 or CCESR16_IDBA.bin.002.genome.CDS.4225

246. Octodecanoyl ACP NADP plus oxidoreductase A specific c1 (rxn05463_c1), EC 1.3.1.0
   NADPH + H+ + trans-Octodec-2-enoyl-ACP -> NADP + Octodecanoyl-ACP  (cytosol_1)
   Genes: CCESR16_IDBA.bin.002.genome.CDS.324

247. 1 tetradec 7 enoyl sn glycerol 3 phosphate O acyltransferase n C14 1 c1 (rxn08085_c1), EC 2.3.1.51
   H+ + Tetradecenoyl-ACP + 1-tetradec-7-enoyl-sn-glycerol 3-phosphate -> ACP + 1,2-ditetradec-7-enoyl-sn-glycerol 3-phosphate  (cytosol_1)
   Genes: CCESR16_IDBA.bin.002.genome.CDS.1369 or CCESR16_IDBA.bin.002.genome.CDS.1347

248. 4 methyl trans pent 2 enoyl ACP NADP plus oxidoreductase A specific c1 (rxn05412_c1), EC 1.3.1.0
   NADPH + H+ + 4-methyl-trans-pent-2-enoyl-ACP -> NADP + 4-methyl-pentanoyl-ACP  (cytosol_1)
   Genes: CCESR16_IDBA.bin.002.genome.CDS.324

249. 12 methyl trans tridec 2 enoyl ACP NADP plus oxidoreductase A specific c1 (rxn05428_c1), EC 1.3.1.0
   NADPH + H+ + 12-methyl-trans-tridec-2-enoyl-ACP -> NADP + 12-methyl-tridecanoyl-ACP  (cytosol_1)
   Genes: CCESR16_IDBA.bin.002.genome.CDS.324

250. acyl CoA dehydrogenase hexadecanoyl CoA c1 (rxn05732_c1)
   NADH + H+ + (2E)-Hexadecenoyl-CoA -> NAD + Palmitoyl-CoA  (cytosol_1)
   Genes: CCESR16_IDBA.bin.002.genome.CDS.2126

251. palmitoyl 1 acylglycerol 3 phosphate O acyltransferase c1 (rxn10211_c1), EC 2.3.1.51
   Palmitoyl-CoA + 1-hexadecanoyl-sn-glycerol 3-phosphate -> CoA + 1,2-dihexadecanoyl-sn-glycerol 3-phosphate  (cytosol_1)
   Genes: CCESR16_IDBA.bin.002.genome.CDS.1369 or CCESR16_IDBA.bin.002.genome.CDS.1347

252. acyl CoA dehydrogenase decanoyl CoA c1 (rxn10012_c1)
   NADH + H+ + (2E)-Decenoyl-CoA -> NAD + Decanoyl-CoA  (cytosol_1)
   Genes: CCESR16_IDBA.bin.002.genome.CDS.2126

253. fatty-acid--CoA ligase (hexadecenoate), peroxisomal (rxn09450_c1)
   ATP + CoA + hexadecenoate -> PPi + AMP + Hexadecenoyl-CoA  (cytosol_1)
   Genes: CCESR16_IDBA.bin.002.genome.CDS.2688 or CCESR16_IDBA.bin.002.genome.CDS.2781

254. UDPglucosamine 4 epimerase c1 (rxn02737_c1), EC 5.1.3.16
   UDP-glucosamine <-> UDP-galactosamine  (cytosol_1)
   Genes: CCESR16_IDBA.bin.002.genome.CDS.1922 or CCESR16_IDBA.bin.002.genome.CDS.3313 or CCESR16_IDBA.bin.002.genome.CDS.1597 or CCESR16_IDBA.bin.002.genome.CDS.1617

255. 1 octadec 7 enoyl sn glycerol 3 phosphate O acyltransferase n C18 1 c1 (rxn08089_c1), EC 2.3.1.51
   H+ + Octadecenoyl-ACP + 1-octadec-11-enoyl-sn-glycerol 3-phosphate -> ACP + 1,2-dioctadec-11-enoyl-sn-glycerol 3-phosphate  (cytosol_1)
   Genes: CCESR16_IDBA.bin.002.genome.CDS.1369 or CCESR16_IDBA.bin.002.genome.CDS.1347

256. 2 Acetolactate methylmutase c1 (rxn02187_c1), EC 5.4.99.3
   ALCTT <-> 2-Oxo-3-hydroxyisovalerate  (cytosol_1)
   Genes: CCESR16_IDBA.bin.002.genome.CDS.620

257. UDPglucose gibberellin 2 O beta D glucosyltransferase c1 (rxn02614_c1), EC 2.4.1.176
   UDP-glucose + Gibberellin <-> UDP + Gibberellin 2-O-beta-D-glucoside  (cytosol_1)
   Genes: CCESR16_IDBA.bin.002.genome.CDS.4395 or CCESR16_IDBA.bin.002.genome.CDS.2517

258. rxn04132 (rxn04132_c1)
   H2O + 5-Hydroxyisourate -> CO2 + H+ + (R)-Allantoin  (cytosol_1)
   Genes: unknown gene

259. ATP viomycin O phosphotransferase c1 (rxn02576_c1), EC 2.7.1.103
   ATP + Viomycin <-> ADP + H+ + O-Phosphoviomycin  (cytosol_1)
   Genes: CCESR16_IDBA.bin.002.genome.CDS.3062

260. UDPglucose cis p coumarate beta D glucosyltransferase c1 (rxn06897_c1), EC 2.4.1.209
   UDP-glucose + cis-p-Coumarate <-> UDP + 4'-O-beta-D-Glucosyl-cis-p-coumarate  (cytosol_1)
   Genes: CCESR16_IDBA.bin.002.genome.CDS.2808

261. ATP protein L histidine Npi phosphotransferase c1 (rxn06197_c1), EC 2.7.13.1
   ATP + Protein histidine <-> ADP + H+ + Protein N-pros-phosphohistidine  (cytosol_1)
   Genes: CCESR16_IDBA.bin.002.genome.CDS.723

262. L Serine hydro lyase adding homocysteine c1 (rxn03380_c1), EC 4.2.1.22
   L-Serine + Selenohomocysteine <-> H2O + Selenocystathionine  (cytosol_1)
   Genes: CCESR16_IDBA.bin.002.genome.CDS.2120 or CCESR16_IDBA.bin.002.genome.CDS.630

263. FACOAL140ISO_c1 (rxn05247_c1), EC 6.2.1.3
   ATP + CoA + fa1 -> PPi + AMP + fa1coa  (cytosol_1)
   Genes: CCESR16_IDBA.bin.002.genome.CDS.2781 or CCESR16_IDBA.bin.002.genome.CDS.2688

264. 1 hexadec 7 enoyl sn glycerol 3 phosphate O acyltransferase n C16 1 c1 (rxn08087_c1), EC 2.3.1.51
   H+ + Hexadecenoyl-ACP + 1-hexadec-9-enoyl-sn-glycerol 3-phosphate -> ACP + 1,2-dihexadec-9-enoyl-sn-glycerol 3-phosphate  (cytosol_1)
   Genes: CCESR16_IDBA.bin.002.genome.CDS.1369 or CCESR16_IDBA.bin.002.genome.CDS.1347

265. CDP diacylglycerol synthetase n C16 1 c1 (rxn08310_c1), EC 2.7.7.41
   CTP + 1,2-dihexadec-9-enoyl-sn-glycerol 3-phosphate <-> PPi + H+ + CDP-1,2-dihexadec-9-enoylglycerol  (cytosol_1)
   Genes: CCESR16_IDBA.bin.002.genome.CDS.687

266. Phosphatidylserine syntase n C16 1 c1 (rxn09209_c1), EC 2.7.8.8
   L-Serine + CDP-1,2-dihexadec-9-enoylglycerol -> CMP + 2 H+ + phosphatidylserine dihexadec-9-enoyl  (cytosol_1)
   Genes: CCESR16_IDBA.bin.002.genome.CDS.1662

267. Phosphatidylserine decarboxylase n C16 1 c1 (rxn09201_c1), EC 4.1.1.65
   2 H+ + phosphatidylserine dihexadec-9-enoyl <-> CO2 + phosphatidylethanolamine dihexadec-9enoyl  (cytosol_1)
   Genes: CCESR16_IDBA.bin.002.genome.CDS.686

268. diacylglycerol kinase n C16 1 c1 (rxn08298_c1), EC 2.7.1.107
   ATP + 1,2-Diacyl-sn-glycerol dihexadec-9-enoyl <-> ADP + 1,2-dihexadec-9-enoyl-sn-glycerol 3-phosphate  (cytosol_1)
   Genes: CCESR16_IDBA.bin.002.genome.CDS.3062

269. rxn11599 (rxn11599_c1), EC 3.5.2.6
   H+ + Benzylpenicilloic acid <-> H2O + Penicillin G  (cytosol_1)
   Genes: CCESR16_IDBA.bin.002.genome.CDS.760 or CCESR16_IDBA.bin.002.genome.CDS.4191

270. Acyl CoA hydrolase c1 (rxn05824_c1), EC 3.1.2.18, 3.1.2.19, 3.1.2.20
   H2O + Acyl-CoA <-> CoA + Carboxylic acid + 2 H+  (cytosol_1)
   Genes: CCESR16_IDBA.bin.002.genome.CDS.1349

271. rxn07056 (rxn07056_c1), EC 3.5.1.1, 3.5.1.12, 3.5.1.19
   H2O + Amide <-> NH3 + Carboxylic acid  (cytosol_1)
   Genes: CCESR16_IDBA.bin.002.genome.CDS.3583 or CCESR16_IDBA.bin.002.genome.CDS.514 or CCESR16_IDBA.bin.002.genome.CDS.3572

272. Nitrous oxide acceptor oxidoreductase NO forming c1 (rxn11932_c1), EC 1.7.99.7
   Quinol + 2 NO <-> H2O + Chinone + Nitrous oxide  (cytosol_1)
   Genes: CCESR16_IDBA.bin.002.genome.CDS.3723

273. Protein L serine epimerase c1 (rxn06870_c1), EC 5.1.1.16
   Protein serine <-> [Protein]-D-serine  (cytosol_1)
   Genes: CCESR16_IDBA.bin.002.genome.CDS.2235

274. Glycerone phosphate phosphohydrolase c1 (rxn00743_c1), EC 3.1.3.1, 3.1.3.2
   H2O + Glycerone-phosphate -> Phosphate + Glycerone  (cytosol_1)
   Genes: CCESR16_IDBA.bin.002.genome.CDS.3570 or CCESR16_IDBA.bin.002.genome.CDS.475 or CCESR16_IDBA.bin.002.genome.CDS.3085 or CCESR16_IDBA.bin.002.genome.CDS.142

275. ADP D ribose 5 phosphate adenylyltransferase c1 (rxn00773_c1), EC 2.7.7.35
   ADP + ribose-5-phosphate <-> Phosphate + ADPribose  (cytosol_1)
   Genes: CCESR16_IDBA.bin.002.genome.CDS.2773 or CCESR16_IDBA.bin.002.genome.CDS.3200

276. FACOAL170ISO_c1 (rxn05252_c1), EC 6.2.1.3
   ATP + CoA + fa11 -> PPi + AMP + fa11coa  (cytosol_1)
   Genes: CCESR16_IDBA.bin.002.genome.CDS.2781 or CCESR16_IDBA.bin.002.genome.CDS.2688

277. 4 Aminobenzoate carboxy lyase c1 (rxn01356_c1), EC 4.1.1.24
   H+ + ABEE <-> CO2 + Aniline  (cytosol_1)
   Genes: CCESR16_IDBA.bin.002.genome.CDS.4354

278. 2 Aminobenzoate carboxy lyase c1 (rxn00731_c1), EC 4.1.1.24
   H+ + Anthranilate <-> CO2 + Aniline  (cytosol_1)
   Genes: CCESR16_IDBA.bin.002.genome.CDS.4354

279. Acetyl CoA chloramphenicol O3 acetyltransferase c1 (rxn02199_c1), EC 2.3.1.28
   Acetyl-CoA + Chloramphenicol <-> CoA + Chloramphenicol 3-acetate  (cytosol_1)
   Genes: CCESR16_IDBA.bin.002.genome.CDS.4376

280. S Methyl 3 phospho 1 thio D glycerate phosphohydrolase c1 (rxn03002_c1), EC 3.1.3.14
   H2O + S-Methyl-3-phospho-1-thio-D-glycerate <-> Phosphate + H+ + S-Methyl-1-thio-D-glycerate  (cytosol_1)
   Genes: CCESR16_IDBA.bin.002.genome.CDS.2503

281. Lysolecithin 2 3 acylmutase c1 (rxn02391_c1), EC 5.4.1.1
   3-Lysolecithin <-> 2-Lysolecithin  (cytosol_1)
   Genes: CCESR16_IDBA.bin.002.genome.CDS.3169

282. FACOAL150ISO_c1 (rxn05249_c1), EC 6.2.1.3
   ATP + CoA + fa3 -> PPi + AMP + fa3coa  (cytosol_1)
   Genes: CCESR16_IDBA.bin.002.genome.CDS.2688 or CCESR16_IDBA.bin.002.genome.CDS.2781

283. 3 Hydroxy 2 methylpropanoate NAD plus oxidoreductase c1 (rxn01480_c1), EC 1.1.1.31
   NAD + 3-Hydroxyisobutyrate <-> NADH + H+ + 3-Oxo-2-methylpropanoate  (cytosol_1)
   Genes: CCESR16_IDBA.bin.002.genome.CDS.2704

284. Dihydrolipoamide NAD plus oxidoreductase c1 (rxn01241_c1), EC 1.8.1.4
   NAD + Dihydrolipoamide <-> NADH + H+ + Lipoamide  (cytosol_1)
   Genes: CCESR16_IDBA.bin.002.genome.CDS.2646 or CCESR16_IDBA.bin.002.genome.CDS.2646 or CCESR16_IDBA.bin.002.genome.CDS.3013

285. UDPgalactose D galactosyl 1 4 beta D glucosyl R beta 1 3 galactosyltransferase c1 (rxn06690_c1), EC 2.4.1.179
   UDP-galactose + D-Galactosyl-1,4-beta-D-glucosyl-R <-> UDP + D-Galactosyl-1,3-beta-D-galactosyl-1,4-beta-D-glucosyl-R  (cytosol_1)
   Genes: CCESR16_IDBA.bin.002.genome.CDS.4430

286. Aminoacyl tRNA aminoacylhydrolase c1 (rxn06624_c1), EC 3.1.1.29
   H2O + N-Substituted aminoacyl-tRNA <-> H+ + tRNA + N-Substituted amino acid  (cytosol_1)
   Genes: CCESR16_IDBA.bin.002.genome.CDS.2973

287. Biotin amide amidohydrolase c1 (rxn00794_c1), EC 3.5.1.12
   H2O + Biotin amide <-> NH3 + BIOT  (cytosol_1)
   Genes: CCESR16_IDBA.bin.002.genome.CDS.3583

288. CDP glycerol polyglycerophosphate glycerophosphotransferase c1 (rxn10192_c1), EC 2.7.8.12
   45 CDPglycerol + N-Acetyl-beta-D-mannosaminyl-1,4-N-acetyl-D- glucosaminyldiphosphoundecaprenol <-> 45 CMP + 45 H+ + Prenol-45n teichoic acid  (cytosol_1)
   Genes: unknown gene and CCESR16_IDBA.bin.002.genome.CDS.2347

289. acyl CoA dehydrogenase dodecanoyl CoA c1 (rxn10013_c1)
   NADH + H+ + (2E)-Dodecenoyl-CoA -> NAD + Lauroyl-CoA  (cytosol_1)
   Genes: CCESR16_IDBA.bin.002.genome.CDS.2126

290. adenylate kinase Inorganic triphosphate c1 (rxn10052_c1)
   AMP + Triphosphate <-> ADP + PPi  (cytosol_1)
   Genes: CCESR16_IDBA.bin.002.genome.CDS.1532

291. rxn04133 (rxn04133_c1)
   H2O + 5-Hydroxyisourate -> CO2 + H+ + Allantoin  (cytosol_1)
   Genes: unknown gene

292. Monoamide of a dicarboxylic acid amidohydrolase c1 (rxn06489_c1), EC 3.5.1.3
   H2O + Monoamide of a dicarboxylic acid <-> NH3 + Dicarboxylate  (cytosol_1)
   Genes: CCESR16_IDBA.bin.002.genome.CDS.514

293. Nomega Nomega dimethyl L arginine dimethylamidohydrolase c1 (rxn01819_c1), EC 3.5.3.18
   H2O + NG,NG-Dimethyl-L-arginine -> Citrulline + (CH3)2NH  (cytosol_1)
   Genes: CCESR16_IDBA.bin.002.genome.CDS.1590

294. Acetamide amidohydrolase c1 (rxn00231_c1), EC 3.5.1.4
   H2O + Acetamide -> NH3 + Acetate  (cytosol_1)
   Genes: CCESR16_IDBA.bin.002.genome.CDS.3572 or CCESR16_IDBA.bin.002.genome.CDS.4060

295. O3 Acetyl L serine acetate lyase adding 3 4 dihydroxypyridin 1 yl c1 (rxn02862_c1), EC 2.5.1.52
   O-Acetyl-L-serine + 3,4-Dihydroxypyridine <-> Acetate + 2 H+ + 3-(3,4-Dihydroxypyridin-1-yl)-L-alanine  (cytosol_1)
   Genes: CCESR16_IDBA.bin.002.genome.CDS.1643

296. 4 Methylumbelliferyl acetate acylhydrolase c1 (rxn02892_c1), EC 3.1.1.56
   H2O + 4-Methylumbelliferyl acetate <-> Acetate + H+ + Hymecromone  (cytosol_1)
   Genes: CCESR16_IDBA.bin.002.genome.CDS.3787

297. protein dithiol NADP plus oxidoreductase c1 (rxn06526_c1), EC 1.8.1.8
   NADP + Protein dithiol <-> NADPH + H+ + Protein disulfide  (cytosol_1)
   Genes: CCESR16_IDBA.bin.002.genome.CDS.3018 or CCESR16_IDBA.bin.002.genome.CDS.2558

298. 2 Methylpropanoyl CoA oxygen 2 3 oxidoreductase c1 (rxn01923_c1), EC 1.3.99.2
   O2 + 2 Isobutyryl-CoA -> 2 H2O + 2 Methacrylyl-CoA  (cytosol_1)
   Genes: CCESR16_IDBA.bin.002.genome.CDS.2708 or CCESR16_IDBA.bin.002.genome.CDS.1507

299. S Alkyl L cysteine S oxide alkyl sulfenate lyase c1 (rxn06517_c1), EC 4.4.1.4
   S-Alkyl-L-cysteine S-oxide <-> Dehydroalanine + Alkyl sulfenate  (cytosol_1)
   Genes: CCESR16_IDBA.bin.002.genome.CDS.955

300. fatty acid CoA ligase octadecenoate c1 (rxn09448_c1)
   ATP + CoA + octadecenoate -> PPi + AMP + Octadecenoyl-CoA  (cytosol_1)
   Genes: CCESR16_IDBA.bin.002.genome.CDS.2688 or CCESR16_IDBA.bin.002.genome.CDS.2781

301. 4 phosphonooxythreonine NAD oxidoreductase c1 (rxn11663_c1), EC 1.1.1.262
   NAD + 4-(Phosphonooxy)-threonine <-> NADH + CO2 + 3-Amino-2-oxopropyl phosphate  (cytosol_1)
   Genes: CCESR16_IDBA.bin.002.genome.CDS.4067

302. N Acyl L aspartate amidohydrolase c2 (rxn00390_c2), EC 3.5.1.15
   H2O + N-Acyl-L-aspartate <-> L-Aspartate + Carboxylic acid  (cytosol_2)
   Genes: CCESR16_IDBA.bin.001.genome.CDS.1263

303. aminopeptidase (rxn12637_c2), EC 3.4.13.18
   H2O + gly-asp-L <-> Glycine + L-Aspartate  (cytosol_2)
   Genes: (CCESR16_IDBA.bin.001.genome.CDS.5372 or CCESR16_IDBA.bin.001.genome.CDS.1731) or CCESR16_IDBA.bin.001.genome.CDS.4417 or CCESR16_IDBA.bin.001.genome.CDS.720 or CCESR16_IDBA.bin.001.genome.CDS.4243 or CCESR16_IDBA.bin.001.genome.CDS.4243

304. Gly Phe aminopeptidase c2 (rxn12846_c2), EC 3.4.11.2
   H2O + Gly-Phe <-> Glycine + L-Phenylalanine  (cytosol_2)
   Genes: (CCESR16_IDBA.bin.001.genome.CDS.1731 or CCESR16_IDBA.bin.001.genome.CDS.5372) or CCESR16_IDBA.bin.001.genome.CDS.4417 or CCESR16_IDBA.bin.001.genome.CDS.720 or CCESR16_IDBA.bin.001.genome.CDS.4243 or CCESR16_IDBA.bin.001.genome.CDS.4243

305. aminopeptidase (rxn12641_c2), EC 3.4.13.18
   H2O + L-alanylglycine <-> Glycine + L-Alanine  (cytosol_2)
   Genes: (CCESR16_IDBA.bin.001.genome.CDS.1731 or CCESR16_IDBA.bin.001.genome.CDS.5372) or CCESR16_IDBA.bin.001.genome.CDS.4417 or CCESR16_IDBA.bin.001.genome.CDS.720 or CCESR16_IDBA.bin.001.genome.CDS.4243 or CCESR16_IDBA.bin.001.genome.CDS.4243

306. Gly Try aminopeptidase c2 (rxn12847_c2), EC 3.4.11.2
   H2O + Gly-Tyr <-> Glycine + L-Tyrosine  (cytosol_2)
   Genes: (CCESR16_IDBA.bin.001.genome.CDS.5372 or CCESR16_IDBA.bin.001.genome.CDS.1731) or CCESR16_IDBA.bin.001.genome.CDS.4417 or CCESR16_IDBA.bin.001.genome.CDS.720 or CCESR16_IDBA.bin.001.genome.CDS.4243 or CCESR16_IDBA.bin.001.genome.CDS.4243

307. aminopeptidase (rxn12646_c2), EC 3.4.13.18
   H2O + Gly-Gln <-> Glycine + L-Glutamine  (cytosol_2)
   Genes: (CCESR16_IDBA.bin.001.genome.CDS.5372 or CCESR16_IDBA.bin.001.genome.CDS.1731) or CCESR16_IDBA.bin.001.genome.CDS.4417 or CCESR16_IDBA.bin.001.genome.CDS.720 or CCESR16_IDBA.bin.001.genome.CDS.4243 or CCESR16_IDBA.bin.001.genome.CDS.4243

308. Gly Cys aminopeptidase c2 (rxn12844_c2), EC 3.4.11.2
   H2O + Gly-Cys <-> Glycine + L-Cysteine  (cytosol_2)
   Genes: (CCESR16_IDBA.bin.001.genome.CDS.5372 or CCESR16_IDBA.bin.001.genome.CDS.1731) or CCESR16_IDBA.bin.001.genome.CDS.4417 or CCESR16_IDBA.bin.001.genome.CDS.720 or CCESR16_IDBA.bin.001.genome.CDS.4243 or CCESR16_IDBA.bin.001.genome.CDS.4243

309. methionyl aminopeptidase c2 (rxn12634_c2)
   H2O + gly-glu-L <-> L-Glutamate + Glycine  (cytosol_2)
   Genes: (CCESR16_IDBA.bin.001.genome.CDS.1731 or CCESR16_IDBA.bin.001.genome.CDS.5372) or CCESR16_IDBA.bin.001.genome.CDS.4417 or CCESR16_IDBA.bin.001.genome.CDS.720 or CCESR16_IDBA.bin.001.genome.CDS.4243 or CCESR16_IDBA.bin.001.genome.CDS.4243

310. 10 Formyltetrahydrofolate L glutamate ligase ADP forming c2 (rxn01210_c2), EC 6.3.2.12, 6.3.2.17
   ATP + L-Glutamate + 10-Formyltetrahydrofolate -> ADP + Phosphate + H+ + 10-Formyl-THF-L-glutamate  (cytosol_2)
   Genes: CCESR16_IDBA.bin.001.genome.CDS.747 and CCESR16_IDBA.bin.001.genome.CDS.747

311. methionyl aminopeptidase c2 (rxn12640_c2)
   H2O + ala-L-glu-L <-> L-Glutamate + L-Alanine  (cytosol_2)
   Genes: (CCESR16_IDBA.bin.001.genome.CDS.5372 or CCESR16_IDBA.bin.001.genome.CDS.1731) or CCESR16_IDBA.bin.001.genome.CDS.4417 or CCESR16_IDBA.bin.001.genome.CDS.720 or CCESR16_IDBA.bin.001.genome.CDS.4243 or CCESR16_IDBA.bin.001.genome.CDS.4243

312. 4 Hydroxy L glutamate 2 oxoglutarate aminotransferase c2 (rxn02339_c2), EC 2.6.1.23
   2-Oxoglutarate + 4-Hydroxy-L-glutamate <-> L-Glutamate + 4-Hydroxy-2-oxoglutarate  (cytosol_2)
   Genes: CCESR16_IDBA.bin.001.genome.CDS.6199 or CCESR16_IDBA.bin.001.genome.CDS.3645 or CCESR16_IDBA.bin.001.genome.CDS.6474 or CCESR16_IDBA.bin.001.genome.CDS.4561 or CCESR16_IDBA.bin.001.genome.CDS.5965 or CCESR16_IDBA.bin.001.genome.CDS.4412 or CCESR16_IDBA.bin.001.genome.CDS.5214 or CCESR16_IDBA.bin.001.genome.CDS.5096 or CCESR16_IDBA.bin.001.genome.CDS.3418 or CCESR16_IDBA.bin.001.genome.CDS.1902 or CCESR16_IDBA.bin.001.genome.CDS.5639 or CCESR16_IDBA.bin.001.genome.CDS.2369 or CCESR16_IDBA.bin.001.genome.CDS.1395 or CCESR16_IDBA.bin.001.genome.CDS.6378 or CCESR16_IDBA.bin.001.genome.CDS.4087

313. gamma glutamyltranspeptidase family protein c2 (rxn02792_c2), EC 2.3.2.2
   L-Glutamate + H+ + L-3-Cyanoalanine -> H2O + CO2 + gamma-Glutamyl-3-aminopropiononitrile  (cytosol_2)
   Genes: CCESR16_IDBA.bin.001.genome.CDS.2987 or CCESR16_IDBA.bin.001.genome.CDS.5859 or CCESR16_IDBA.bin.001.genome.CDS.2043 or CCESR16_IDBA.bin.001.genome.CDS.766

314. ATP L glutamate 1 phosphotransferase c2 (rxn00181_c2), EC 2.7.2.13
   ATP + L-Glutamate + H+ <-> ADP + L-Glutamyl 1-phosphate  (cytosol_2)
   Genes: CCESR16_IDBA.bin.001.genome.CDS.4976

315. bio3
   0.00309647 Ca2+ + 0.375389 L-Leucine + 0.50987 Glycine + Protein biosynthesis + 0.219088 L-Glutamine + 0.0214959 dCTP + 0.010648 Dianteisoheptadecanoylphosphatidylethanolamine + DNA replication + 0.00309647 2-Demethylmenaquinone 8 + 0.0761465 L-Cysteine + 0.00309647 K+ + 0.00309647 Zn2+ + 0.00309647 Pyridoxal phosphate + 35.5403 H2O + 0.285438 L-Lysine + 0.00309647 Fe2+ + 0.0792636 L-Histidine + 0.00309647 Mn2+ + 0.0250106 Peptidoglycan polymer (n subunits) + 0.00309647 Putrescine + RNA transcription + 0.0841036 CTP + 0.00309647 S-Adenosyl-L-methionine + 40.1102 ATP + 0.00309647 Riboflavin + 0.00309647 Ubiquinone-8 + 0.010648 Anteisoheptadecanoylcardiolipin (B. subtilis) + 0.246697 L-Arginine + 0.00309647 GSH + 0.00309647 Calomide + 0.00309647 NADP + 0.0214959 dGTP + 0.120677 L-Tyrosine + 0.00309647 fe3 + 0.0105397 TTP + 0.0250106 Bactoprenyl diphosphate + 0.00309647 Mg + 0.00309647 Sulfate + 0.200831 L-Aspartate + 0.010648 Diisoheptadecanoylphosphatidylglycerol + 0.00309647 TPP + 0.010648 phosphatidylethanolamine dioctadecanoyl + 0.427934 L-Alanine + 0.200831 L-Asparagine + 0.00309647 Tetrahydrofolate + 0.184355 L-Proline + 0.135407 GTP + 0.00309647 Cu2+ + 0.00309647 ACP + 0.010648 Dianteisoheptadecanoylphosphatidylglycerol + 0.0908319 UTP + 0.00309647 Cl- + 0.00309647 5-Methyltetrahydrofolate + 0.00309647 10-Formyltetrahydrofolate + 0.010648 Stearoylcardiolipin (B. subtilis) + 0.219088 L-Glutamate + 0.0250106 core oligosaccharide lipid A + 0.127801 L-Methionine + 0.179456 L-Serine + 0.00309647 Heme + 0.010648 Phosphatidylglycerol dioctadecanoyl + 0.211073 L-Threonine + 0.00309647 NAD + 0.154519 L-Phenylalanine + 0.00309647 Menaquinone 8 + 0.241799 L-Isoleucine + 0.00309647 Spermidine + 0.0105397 dATP + 0.00309647 FAD + 0.00309647 CoA + 0.010648 Isoheptadecanoylcardiolipin (B. subtilis) + 0.0472019 L-Tryptophan + 0.352233 L-Valine + 0.00309647 Siroheme + 0.010648 Diisoheptadecanoylphosphatidylethanolamine + 0.00309647 Co2+ -> Biomass + 0.00309647 Cobinamide + 0.484589 PPi + 39.9969 Phosphate + 40 ADP + 40 H+ + 0.00309647 apo-ACP + 0.00309647 Dimethylbenzimidazole + 0.0250106 Peptidoglycan polymer (n-1 subunits)  (cytosol_2)

316. Peptidoglycan subunit synthesis c2 (rxn10199_c2)
   Undecaprenyl-diphospho-N-acetylmuramoyl--N-acetylglucosamine-L-ala-D-glu-meso-2-6-diaminopimeloyl-D-ala-D-ala + Peptidoglycan polymer (n-1 subunits) <-> Bactoprenyl diphosphate + Peptidoglycan polymer (n subunits)  (cytosol_2)
   Genes: CCESR16_IDBA.bin.001.genome.CDS.5146 or CCESR16_IDBA.bin.001.genome.CDS.3521 or CCESR16_IDBA.bin.001.genome.CDS.1968 or CCESR16_IDBA.bin.001.genome.CDS.4802

317. methionyl aminopeptidase c2 (rxn12644_c2)
   H2O + ala-L-Thr-L <-> L-Alanine + L-Threonine  (cytosol_2)
   Genes: (CCESR16_IDBA.bin.001.genome.CDS.1731 or CCESR16_IDBA.bin.001.genome.CDS.5372) or CCESR16_IDBA.bin.001.genome.CDS.4417 or CCESR16_IDBA.bin.001.genome.CDS.720 or CCESR16_IDBA.bin.001.genome.CDS.4243 or CCESR16_IDBA.bin.001.genome.CDS.4243

318. aminopeptidase (rxn12639_c2), EC 3.4.13.18
   H2O + Ala-Gln <-> L-Alanine + L-Glutamine  (cytosol_2)
   Genes: (CCESR16_IDBA.bin.001.genome.CDS.1731 or CCESR16_IDBA.bin.001.genome.CDS.5372) or CCESR16_IDBA.bin.001.genome.CDS.4417 or CCESR16_IDBA.bin.001.genome.CDS.720 or CCESR16_IDBA.bin.001.genome.CDS.4243 or CCESR16_IDBA.bin.001.genome.CDS.4243

319. aminopeptidase (rxn12633_c2), EC 3.4.13.18
   H2O + ala-L-asp-L <-> L-Alanine + L-Aspartate  (cytosol_2)
   Genes: (CCESR16_IDBA.bin.001.genome.CDS.1731 or CCESR16_IDBA.bin.001.genome.CDS.5372) or CCESR16_IDBA.bin.001.genome.CDS.4417 or CCESR16_IDBA.bin.001.genome.CDS.720 or CCESR16_IDBA.bin.001.genome.CDS.4243 or CCESR16_IDBA.bin.001.genome.CDS.4243

320. aminopeptidase (rxn12642_c2), EC 3.4.13.18
   H2O + Ala-His <-> L-Alanine + L-Histidine  (cytosol_2)
   Genes: (CCESR16_IDBA.bin.001.genome.CDS.1731 or CCESR16_IDBA.bin.001.genome.CDS.5372) or CCESR16_IDBA.bin.001.genome.CDS.4417 or CCESR16_IDBA.bin.001.genome.CDS.720 or CCESR16_IDBA.bin.001.genome.CDS.4243 or CCESR16_IDBA.bin.001.genome.CDS.4243

321. methionyl aminopeptidase c2 (rxn12636_c2)
   H2O + H+ + met-L-ala-L <-> L-Alanine + L-Methionine  (cytosol_2)
   Genes: (CCESR16_IDBA.bin.001.genome.CDS.5372 or CCESR16_IDBA.bin.001.genome.CDS.1731) or CCESR16_IDBA.bin.001.genome.CDS.4417 or CCESR16_IDBA.bin.001.genome.CDS.720 or CCESR16_IDBA.bin.001.genome.CDS.4243 or CCESR16_IDBA.bin.001.genome.CDS.4243

322. aminopeptidase (rxn12635_c2), EC 3.4.13.18
   H2O + Gly-Met <-> Glycine + L-Methionine  (cytosol_2)
   Genes: (CCESR16_IDBA.bin.001.genome.CDS.1731 or CCESR16_IDBA.bin.001.genome.CDS.5372) or CCESR16_IDBA.bin.001.genome.CDS.4417 or CCESR16_IDBA.bin.001.genome.CDS.720 or CCESR16_IDBA.bin.001.genome.CDS.4243 or CCESR16_IDBA.bin.001.genome.CDS.4243

323. Gly Leu aminopeptidase c2 (rxn12845_c2), EC 3.4.11.2
   H2O + Gly-Leu <-> Glycine + L-Leucine  (cytosol_2)
   Genes: (CCESR16_IDBA.bin.001.genome.CDS.5372 or CCESR16_IDBA.bin.001.genome.CDS.1731) or CCESR16_IDBA.bin.001.genome.CDS.4417 or CCESR16_IDBA.bin.001.genome.CDS.720 or CCESR16_IDBA.bin.001.genome.CDS.4243 or CCESR16_IDBA.bin.001.genome.CDS.4243

324. Glycodeoxycholate amidohydrolase c2 (rxn03094_c2), EC 3.5.1.24
   H2O + Glycodeoxycholate <-> Glycine + Deoxycholate  (cytosol_2)
   Genes: CCESR16_IDBA.bin.001.genome.CDS.6264

325. methionyl aminopeptidase c2 (rxn12645_c2)
   H2O + gly-asn-L <-> Glycine + L-Asparagine  (cytosol_2)
   Genes: (CCESR16_IDBA.bin.001.genome.CDS.1731 or CCESR16_IDBA.bin.001.genome.CDS.5372) or CCESR16_IDBA.bin.001.genome.CDS.4417 or CCESR16_IDBA.bin.001.genome.CDS.720 or CCESR16_IDBA.bin.001.genome.CDS.4243 or CCESR16_IDBA.bin.001.genome.CDS.4243

326. Taurodeoxycholate amidohydrolase c2 (rxn03095_c2), EC 3.5.1.24
   H2O + Taurodeoxycholate <-> Taurine + Deoxycholate  (cytosol_2)
   Genes: CCESR16_IDBA.bin.001.genome.CDS.6264

327. FMN-dependent monooxygenase (taurine) (rxn05737_c2), EC 1.14.14.5
   O2 + Taurine + FMNH2 -> H2O + FMN + H+ + Sulfite + Aminoacetaldehyde  (cytosol_2)
   Genes: CCESR16_IDBA.bin.001.genome.CDS.4273 or CCESR16_IDBA.bin.001.genome.CDS.5223

328. aldehyde dehydrogenase aminoacetaldehyde NAD c2 (rxn05735_c2)
   H2O + NAD + Aminoacetaldehyde -> NADH + Glycine + 2 H+  (cytosol_2)
   Genes: CCESR16_IDBA.bin.001.genome.CDS.1430 or CCESR16_IDBA.bin.001.genome.CDS.2002 or CCESR16_IDBA.bin.001.genome.CDS.1309 or CCESR16_IDBA.bin.001.genome.CDS.380 or CCESR16_IDBA.bin.001.genome.CDS.1587 or CCESR16_IDBA.bin.001.genome.CDS.5248 or CCESR16_IDBA.bin.001.genome.CDS.2178

329. Nalpha Benzyloxycarbonyl L leucine urethanehydrolase c2 (rxn01854_c2), EC 3.5.1.64
   H2O + H+ + N(alpha)-Benzyloxycarbonyl-L-leucine <-> CO2 + L-Leucine + Phenylcarbinol  (cytosol_2)
   Genes: CCESR16_IDBA.bin.001.genome.CDS.1243

330. L Histidinol NAD plus oxidoreductase c2 (rxn00859_c2), EC 1.1.1.23
   H2O + 2 NAD + L-Histidinol <-> 2 NADH + 3 H+ + L-Histidine  (cytosol_2)
   Genes: CCESR16_IDBA.bin.001.genome.CDS.4829

331. thiazole phosphate synthesis c2 (rxn09310_c2)
   ATP + L-Tyrosine + L-Cysteine + 1-deoxy-D-xylulose5-phosphate -> H2O + CO2 + PPi + AMP + L-Alanine + 2 H+ + 4-Methyl-5--2-phosphoethyl-thiazole + 4-Hydroxy-benzylalcohol  (cytosol_2)
   Genes: CCESR16_IDBA.bin.001.genome.CDS.935 and CCESR16_IDBA.bin.001.genome.CDS.3757 and CCESR16_IDBA.bin.001.genome.CDS.936 and unknown gene and (CCESR16_IDBA.bin.001.genome.CDS.816 or CCESR16_IDBA.bin.001.genome.CDS.4286) and unknown gene

332. 4 hydroxy benzyl alcohol dehydrogenase c2 (rxn12239_c2)
   4-Hydroxy-benzylalcohol + NAD -> NADH + p-Hydroxybenzaldehyde + H+  (cytosol_2)
   Genes: unknown gene

333. L phenylalanine tetrahydrobiopterin oxygen oxidoreductase4 hydroxylating c2 (rxn04989_c2), EC 1.14.16.1
   O2 + L-Phenylalanine + Tetrahydrobiopterin -> L-Tyrosine + 4a-Hydroxytetrahydrobiopterin  (cytosol_2)
   Genes: CCESR16_IDBA.bin.001.genome.CDS.3162

334. 4a hydroxytetrahydrobiopterin hydro lyase c2 (rxn03236_c2), EC 4.2.1.96
   4a-Hydroxytetrahydrobiopterin <-> H2O + Dihydrobiopterin  (cytosol_2)
   Genes: CCESR16_IDBA.bin.001.genome.CDS.6015

335. Steryl ester acylhydrolase c2 (rxn06099_c2), EC 3.1.1.13
   H2O + Steryl ester <-> Carboxylic acid + H+ + Sterol  (cytosol_2)
   Genes: CCESR16_IDBA.bin.001.genome.CDS.5760 or CCESR16_IDBA.bin.001.genome.CDS.5768 or CCESR16_IDBA.bin.001.genome.CDS.3691

336. O Acylcarnitine acylhydrolase c2 (rxn06062_c2), EC 3.1.1.28
   H2O + O-Acylcarnitine <-> Carboxylic acid + H+ + Carnitine  (cytosol_2)
   Genes: CCESR16_IDBA.bin.001.genome.CDS.826

337. Acyl CoA hydrolase c2 (rxn05824_c2), EC 3.1.2.18, 3.1.2.19, 3.1.2.20
   H2O + Acyl-CoA <-> CoA + Carboxylic acid + 2 H+  (cytosol_2)
   Genes: CCESR16_IDBA.bin.001.genome.CDS.3729 or CCESR16_IDBA.bin.001.genome.CDS.4044

338. rxn07056 (rxn07056_c2), EC 3.5.1.1, 3.5.1.12, 3.5.1.19
   H2O + Amide <-> NH3 + Carboxylic acid  (cytosol_2)
   Genes: CCESR16_IDBA.bin.001.genome.CDS.4066 or CCESR16_IDBA.bin.001.genome.CDS.5290

339. FACOAL160ISO_c2 (rxn05250_c2), EC 6.2.1.3
   ATP + CoA + fa6 -> PPi + AMP + fa6coa  (cytosol_2)
   Genes: CCESR16_IDBA.bin.001.genome.CDS.2492 or CCESR16_IDBA.bin.001.genome.CDS.2288 or CCESR16_IDBA.bin.001.genome.CDS.2314 or CCESR16_IDBA.bin.001.genome.CDS.1016 or CCESR16_IDBA.bin.001.genome.CDS.3988 or CCESR16_IDBA.bin.001.genome.CDS.91 or CCESR16_IDBA.bin.001.genome.CDS.2961 or CCESR16_IDBA.bin.001.genome.CDS.2289 or CCESR16_IDBA.bin.001.genome.CDS.3033 or CCESR16_IDBA.bin.001.genome.CDS.3203 or CCESR16_IDBA.bin.001.genome.CDS.3476 or CCESR16_IDBA.bin.001.genome.CDS.2016 or CCESR16_IDBA.bin.001.genome.CDS.2822 or CCESR16_IDBA.bin.001.genome.CDS.812 or CCESR16_IDBA.bin.001.genome.CDS.3080 or CCESR16_IDBA.bin.001.genome.CDS.2532 or CCESR16_IDBA.bin.001.genome.CDS.5988 or CCESR16_IDBA.bin.001.genome.CDS.2110 or CCESR16_IDBA.bin.001.genome.CDS.695 or CCESR16_IDBA.bin.001.genome.CDS.3168 or CCESR16_IDBA.bin.001.genome.CDS.1895 or CCESR16_IDBA.bin.001.genome.CDS.462 or CCESR16_IDBA.bin.001.genome.CDS.807 or CCESR16_IDBA.bin.001.genome.CDS.6001 or CCESR16_IDBA.bin.001.genome.CDS.3163 or CCESR16_IDBA.bin.001.genome.CDS.4775 or CCESR16_IDBA.bin.001.genome.CDS.3134 or CCESR16_IDBA.bin.001.genome.CDS.2176 or CCESR16_IDBA.bin.001.genome.CDS.2938 or CCESR16_IDBA.bin.001.genome.CDS.4864